One subsystem of KBase model GCF_000011705.1, a genome-scale metabolic model of Burkholderia mallei ATCC 23344: 3 reactions and 3 genes.
The model file names no subsystems; reactions are grouped by the subsystem or pathway that their identifiers have in BiGG, VMH, KEGG or MetaCyc, so a group may be only a fragment of its pathway.

reaction | equation | compartment | EC | gene rule | PMID
6-Carboxyhexanoyl-CoA:L-alanine C-carboxyhexanoyltransferase (decarboxylating) | L-Alanine + H+ + Pimeloyl-CoA -> CoA + CO2 + 8-Amino-7-oxononanoate | cytosol | 2.3.1.47 | BMA0101 | -
S-Adenosyl-L-methionine:8-amino-7-oxononanoate aminotransferase | S-Adenosyl-L-methionine + 8-Amino-7-oxononanoate <-> 7-8-Diaminononanoate + S-Adenosyl-4-methylthio-2-oxobutanoate | cytosol | 2.6.1.62 | BMA0100 | -
7,8-Diaminononanoate:carbon-dioxide cyclo-ligase | ATP + CO2 + 7-8-Diaminononanoate -> ADP + Phosphate + 3 H+ + Dethiobiotin | cytosol | 6.3.3.3 | BMA0102 | -

Subsystem: Biotin metabolism